1238993.3 (emmamglass/PATHGENN): Pyruvate metabolism
Organism: Mycoplasmoides pneumoniae M129-B7
3 reactions and 3 genes.
The model file names no subsystems; reactions are grouped by the subsystem or pathway that their identifiers have in BiGG, VMH, KEGG or MetaCyc, so a group may be only a fragment of its pathway.
Gene identifiers with a prefix, such as mpn:MPN303, appear to be sequence matches in KEGG and can belong to other species.

- NTP + Pyruvate <=> NDP + Phosphoenolpyruvate + H+ in the cytosol. NTP:pyruvate O2-phosphotransferase (EC 2.7.1.40), encoded by mpn:MPN303.
- (R)-S-Lactoylglutathione + H2O <=> D-Lactate + GSH + H+ in the cytosol. Glyoxalase Ii (EC 3.1.2.6), encoded by haxi:HAALTHF_35130n.
- 2-Oxopropanal + H2O => H+ + D-Lactate in the cytosol. (R)-Lactate Hydro-Lyase (EC 4.2.1.130), encoded by cbra:A6J81_03355.

Genes: mpn:MPN303, haxi:HAALTHF_35130n, cbra:A6J81_03355